Alanine and aspartate metabolism in Acinetobacter baumannii strain 470.774
Subsystem of iCN718 strain model 470.774, a genome-scale metabolic model of Acinetobacter baumannii strain 470.774. It holds 8 reactions and 10 genes.

1. Alanyl-tRNA synthetase (ALATRS), EC 6.1.1.7
   L-Alanine + ATP C10H12N5O13P3 + TRNA(Ala) <=> L-Alanyl-tRNA(Ala) + AMP C10H12N5O7P + Diphosphate  (cytosol)
   Genes: ABAYE2595

2. Aspartate racemase (ASPR), EC 5.1.1.13
   D-Aspartate <=> L-Aspartate  (cytosol)
   Genes: ABAYE1354

3. Aspartate transaminase (ASPTA), EC 2.6.1.1
   2-Oxoglutarate + L-Aspartate <=> L-Glutamate + Oxaloacetate  (cytosol)
   Genes: ABAYE0951

4. Aspartyl-tRNA(Asn) amidotransferase (ASNTRAT), EC 6.3.5.6
   L-Aspartyl-tRNA(Asn) + ATP C10H12N5O13P3 + L-Glutamine + H2O <=> ADP C10H12N5O10P2 + L-Asparaginyl-tRNA(Asn) + L-Glutamate + H+ + Phosphate  (cytosol)
   Genes: gatB [ABAYE0697] and ABAYE0698 and ABAYE0699

5. Aspartyl-tRNA synthetase (ASPTRS), EC 6.1.1.12, 6.1.1.23
   L-Aspartate + ATP C10H12N5O13P3 + TRNA(Asp) => AMP C10H12N5O7P + L-Aspartyl-tRNA(Asp) + Diphosphate  (cytosol)
   Genes: ABAYE0588

6. Asparagine synthase (glutamine-hydrolysing) (ASNS1), EC 6.3.5.4
   L-Aspartate + ATP C10H12N5O13P3 + L-Glutamine + H2O => AMP C10H12N5O7P + L-Asparagine + L-Glutamate + H+ + Diphosphate  (cytosol)

7. L-asparaginase (ASNN), EC 3.5.1.1, 3.5.1.38, 3.5.5.4
   L-Asparagine + H2O => L-Aspartate + Ammonium  (cytosol)
   Genes: ABAYE3351 or ABAYE2188

8. Nalpha-(beta-alanyl)-L-histidine hydrolase IR (NBAHH_ir)
   L-Carnosine + H2O => Beta-Alanine + L-Histidine  (cytosol)
   Genes: ABAYE1209

Genes: ABAYE0951, ABAYE0588, ABAYE2595, ABAYE3351, ABAYE2188, ABAYE1354, gatB, ABAYE0698, ABAYE0699, ABAYE1209